A KEGG organism pathway
Organism: Dactylosporangium vinaceum NRRL B-16293 (Prokaryotes > Bacteria > Actinomycetota > Dactylosporangium)
Projected from a reference pathway through KEGG orthologs, so not all of it need apply to this organism.

[Reactions]
- Benzaldehyde => Benzoate. Benzaldehyde + NAD+ + H2O <=> Benzoate + NADH + H+ (R01419, EC 1.2.1.28). Catalysed by benzaldehyde dehydrogenase (NAD): Dmats_09755.
- 3-Hydroxybenzaldehyde => 3-Hydroxybenzoate. 3-Hydroxybenzaldehyde + NAD+ + H2O <=> 3-Hydroxybenzoate + NADH + H+ (R07667, EC 1.2.1.28). Catalysed by benzaldehyde dehydrogenase (NAD): Dmats_09755.
- 4-Hydroxybenzaldehyde => 4-Hydroxybenzoate. 4-Hydroxybenzaldehyde + NAD+ + H2O <=> 4-Hydroxybenzoate + NADH + H+ (R01293, EC 1.2.1.28). Catalysed by benzaldehyde dehydrogenase (NAD): Dmats_09755.
- 4-Methylcatechol => 3-Methyl-cis,cis-hexadienedioate. 4-Methylcatechol + Oxygen <=> 3-Methyl-cis,cis-hexadienedioate (R05299, EC 1.13.11.1). Catalysed by catechol 1,2-dioxygenase: Dmats_28185.
- 3-Chloro-2-methyldienelactone => 3-Chloro-2-methylmaleylacetate. 3-Chloro-2-methyldienelactone + H2O <=> 3-Chloro-2-methylmaleylacetate (R09220, EC 3.1.1.45). Catalysed by carboxymethylenebutenolidase: Dmats_29935, Dmats_37815.
- 2-Chloro-5-methyl-cis-dienelactone => 2-Chloro-5-methylmaleylacetate. 2-Chloro-5-methyl-cis-dienelactone + H2O <=> 2-Chloro-5-methylmaleylacetate (R09222, EC 3.1.1.45). Catalysed by carboxymethylenebutenolidase: Dmats_29935, Dmats_37815.

This pathway is Toluene degradation - Dactylosporangium vinaceum NRRL B-16293.
KEGG pathway dmat00623
Class: Metabolism > Xenobiotics biodegradation and metabolism
